Pathway: Biosynthesis of cofactors - Candidatus Wolbachia massiliensis
KEGG pathway wms01240
Organism: Candidatus Wolbachia massiliensis (Prokaryotes > Bacteria > Alphaproteobacteria > Wolbachia)
Derived from the reference map by orthology, which does not show that the pathway is active here.
Only part of this genome's gene assignments is listed here.
Class: Pathway map

## Lipoic acid biosynthesis, plants and bacteria, octanoyl-ACP => dihydrolipoyl-E2/H (module M00881, complete in this genome)
(1) Octanoyl-[acp] => [Lipoyl-carrier protein E2]-N6-octanoyl-L-lysine. Octanoyl-[acp] + Lipoyl-carrier protein E2 <=> [Lipoyl-carrier protein E2]-N6-octanoyl-L-lysine + Acyl-carrier protein (R12427, EC 2.3.1.181). Catalysed by lipoyl(octanoyl) transferase: lipB (ID128_01370).
(2) [Lipoyl-carrier protein E2]-N6-octanoyl-L-lysine => Enzyme N6-(dihydrolipoyl)lysine. [Lipoyl-carrier protein E2]-N6-octanoyl-L-lysine + [Fe-S] cluster scaffold protein carrying a [4Fe-4S]2+ cluster + 2 S-Adenosyl-L-methionine + 2 Reduced [2Fe-2S] ferredoxin + 8 H+ <=> Enzyme N6-(dihydrolipoyl)lysine + [Fe-S] cluster scaffold protein + 2 Hydrogen sulfide + 4 Fe2+ + 2 L-Methionine + 2 5'-Deoxyadenosine + 2 Oxidized [2Fe-2S] ferredoxin (R12423, EC 2.8.1.8). Catalysed by lipoyl synthase: lipA (ID128_05285).
(3) From the substrate of step 1: Octanoyl-[acp] => [Glycine cleavage system H]-N6-octanoyl-L-lysine. Octanoyl-[acp] + Glycine cleavage system H <=> [Glycine cleavage system H]-N6-octanoyl-L-lysine + Acyl-carrier protein (R12428, EC 2.3.1.181). Catalysed by lipoyl(octanoyl) transferase: lipB.
(4) [Glycine cleavage system H]-N6-octanoyl-L-lysine => Dihydrolipoylprotein. [Glycine cleavage system H]-N6-octanoyl-L-lysine + [Fe-S] cluster scaffold protein carrying a [4Fe-4S]2+ cluster + 2 S-Adenosyl-L-methionine + 2 Reduced [2Fe-2S] ferredoxin + 8 H+ <=> Dihydrolipoylprotein + [Fe-S] cluster scaffold protein + 2 Hydrogen sulfide + 4 Fe2+ + 2 L-Methionine + 2 5'-Deoxyadenosine + 2 Oxidized [2Fe-2S] ferredoxin (R12424, EC 2.8.1.8). Catalysed by lipoyl synthase: lipA.

## Glutathione biosynthesis, glutamate => glutathione (module M00118, complete in this genome)
(1) L-Glutamate => gamma-L-Glutamyl-L-cysteine. ATP + L-Glutamate + L-Cysteine <=> ADP + Orthophosphate + gamma-L-Glutamyl-L-cysteine (R00894, EC 6.3.2.2). Catalysed by glutamate---cysteine ligase: gshA (ID128_04445).
(2) gamma-L-Glutamyl-L-cysteine => Glutathione. ATP + gamma-L-Glutamyl-L-cysteine + Glycine <=> ADP + Orthophosphate + Glutathione (R00497, EC 6.3.2.3). Catalysed by glutathione synthase: gshB (ID128_00815).

## Pimeloyl-ACP biosynthesis, BioC-BioH pathway, malonyl-ACP => pimeloyl-ACP (module M00572, partly present)
(1) Malonyl-[acyl-carrier protein] => Malonyl-[acp] methyl ester. Reaction R09543.
(2) Malonyl-[acp] methyl ester => 3-Ketoglutaryl-[acp] methyl ester. Malonyl-[acp] methyl ester + Malonyl-[acyl-carrier protein] <=> 3-Ketoglutaryl-[acp] methyl ester + CO2 + Acyl-carrier protein (R10115, EC 2.3.1.179). Catalysed by 3-oxoacyl-[acyl-carrier-protein] synthase II: fabF (ID128_05755).
(3) 3-Ketoglutaryl-[acp] methyl ester => 3-Hydroxyglutaryl-[acp] methyl ester. 3-Ketoglutaryl-[acp] methyl ester + NADPH + H+ <=> 3-Hydroxyglutaryl-[acp] methyl ester + NADP+ (R10116, EC 1.1.1.100). Catalysed by 3-oxoacyl-[acyl-carrier protein] reductase: fabG (ID128_03915).
(4) 3-Hydroxyglutaryl-[acp] methyl ester => Enoylglutaryl-[acp] methyl ester. 3-Hydroxyglutaryl-[acp] methyl ester <=> Enoylglutaryl-[acp] methyl ester + H2O (R10117, EC 4.2.1.59). Catalysed by 3-hydroxyacyl-[acyl-carrier-protein] dehydratase: fabZ (ID128_03735).
(5) Enoylglutaryl-[acp] methyl ester => Glutaryl-[acp] methyl ester. Reaction R10118.
(6) Glutaryl-[acp] methyl ester => 3-Ketopimeloyl-[acp] methyl ester. Glutaryl-[acp] methyl ester + Malonyl-[acyl-carrier protein] <=> 3-Ketopimeloyl-[acp] methyl ester + CO2 + Acyl-carrier protein (R10119, EC 2.3.1.179). Catalysed by 3-oxoacyl-[acyl-carrier-protein] synthase II: fabF.
(7) 3-Ketopimeloyl-[acp] methyl ester => 3-Hydroxypimeloyl-[acp] methyl ester. 3-Ketopimeloyl-[acp] methyl ester + NADPH + H+ <=> 3-Hydroxypimeloyl-[acp] methyl ester + NADP+ (R10120, EC 1.1.1.100). Catalysed by 3-oxoacyl-[acyl-carrier protein] reductase: fabG.
(8) 3-Hydroxypimeloyl-[acp] methyl ester => Enoylpimeloyl-[acp] methyl ester. 3-Hydroxypimeloyl-[acp] methyl ester <=> Enoylpimeloyl-[acp] methyl ester + H2O (R10121, EC 4.2.1.59). Catalysed by 3-hydroxyacyl-[acyl-carrier-protein] dehydratase: fabZ.
(9) Enoylpimeloyl-[acp] methyl ester => Pimeloyl-[acyl-carrier protein] methyl ester. Reaction R10122.
(10) Pimeloyl-[acyl-carrier protein] methyl ester => Pimeloyl-[acyl-carrier protein]. Reaction R09725.

## Heme biosynthesis, animals and fungi, glycine => heme (module M00868, partly present)
(1) Glycine => 5-Aminolevulinate. Succinyl-CoA + Glycine <=> 5-Aminolevulinate + CoA + CO2 (R00830, EC 2.3.1.37). Catalysed by 5-aminolevulinate synthase: hemA (ID128_03805).
(2) 5-Aminolevulinate => Porphobilinogen. 2 5-Aminolevulinate <=> Porphobilinogen + 2 H2O (R00036, EC 4.2.1.24). Catalysed by porphobilinogen synthase: hemB (ID128_03180).
(3) Porphobilinogen => Hydroxymethylbilane. 4 Porphobilinogen + H2O <=> Hydroxymethylbilane + 4 Ammonia (R00084, EC 2.5.1.61). Catalysed by hydroxymethylbilane synthase: hemC (ID128_00585).
(4) Hydroxymethylbilane => Uroporphyrinogen III. Reaction R03165.
(5) Uroporphyrinogen III => Coproporphyrinogen III. Reaction R03197.
(6) Coproporphyrinogen III => Protoporphyrinogen IX. Coproporphyrinogen III + Oxygen <=> Protoporphyrinogen IX + 2 CO2 + 2 H2O (R03220, EC 1.3.3.3). Catalysed by coproporphyrinogen III oxidase: hemF (ID128_02330).
(7) Protoporphyrinogen IX => Protoporphyrin. Reaction R03222.
(8) Protoporphyrin => Heme. Reaction R00310.

## C1-unit interconversion, prokaryotes (module M00140, partly present)
(1) Tetrahydrofolate => 5,10-Methylenetetrahydrofolate. 5,10-Methylenetetrahydrofolate + Glycine + H2O <=> Tetrahydrofolate + L-Serine (R00945, EC 2.1.2.1). Catalysed by glycine hydroxymethyltransferase: ID128_01290.
(2) 5,10-Methylenetetrahydrofolate <=> 5,10-Methenyltetrahydrofolate. 5,10-Methylenetetrahydrofolate + NADP+ <=> 5,10-Methenyltetrahydrofolate + NADPH (R01220, EC 1.5.1.5). Catalysed by methylenetetrahydrofolate dehydrogenase (NADP+) / methenyltetrahydrofolate cyclohydrolase: folD (ID128_01195).
(3) 5,10-Methenyltetrahydrofolate <=> 10-Formyltetrahydrofolate. 5,10-Methenyltetrahydrofolate + H2O <=> 10-Formyltetrahydrofolate + H+ (R01655, EC 3.5.4.9). Catalysed by methylenetetrahydrofolate dehydrogenase (NADP+) / methenyltetrahydrofolate cyclohydrolase: folD.
(4) 10-Formyltetrahydrofolate => Tetrahydrofolate. Reaction R00943.

## Further reactions
- Protoporphyrinogen IX => Protoporphyrin. Protoporphyrinogen IX + 3 Acceptor <=> Protoporphyrin + 3 Reduced acceptor (R12605, EC 1.3.99.-). Catalysed by protoporphyrinogen IX oxidase: hemJ (ID128_05410).
- 2,5-Diamino-6-(5-phospho-D-ribosylamino)pyrimidin-4(3H)-one => 5-Amino-6-(5'-phosphoribosylamino)uracil. 2,5-Diamino-6-(5-phospho-D-ribosylamino)pyrimidin-4(3H)-one + H2O <=> 5-Amino-6-(5'-phosphoribosylamino)uracil + Ammonia (R03459, EC 3.5.4.26). Catalysed by diaminohydroxyphosphoribosylaminopyrimidine deaminase / 5-amino-6-(5-phosphoribosylamino)uracil reductase: ribD (ID128_03450).
- 5-Amino-6-(5'-phosphoribosylamino)uracil => 5-Amino-6-(5'-phospho-D-ribitylamino)uracil. 5-Amino-6-(5'-phospho-D-ribitylamino)uracil + NADP+ <=> 5-Amino-6-(5'-phosphoribosylamino)uracil + NADPH + H+ (R03458, EC 1.1.1.193). Catalysed by diaminohydroxyphosphoribosylaminopyrimidine deaminase / 5-amino-6-(5-phosphoribosylamino)uracil reductase: ribD.
- D-Ribulose 5-phosphate => L-3,4-Dihydroxybutan-2-one 4-phosphate. D-Ribulose 5-phosphate <=> L-3,4-Dihydroxybutan-2-one 4-phosphate + Formate (R07281, EC 4.1.99.12). Catalysed by 3,4-dihydroxy 2-butanone 4-phosphate synthase: ribB (ID128_04290).
- Demethylmenaquinol => Menaquinol. Demethylmenaquinol + S-Adenosyl-L-methionine <=> Menaquinol + S-Adenosyl-L-homocysteine (R09736, EC 2.1.1.163). Catalysed by demethylmenaquinone methyltransferase / 2-methoxy-6-polyprenyl-1,4-benzoquinol methylase: ubiE (ID128_05235).
- 2-Polyprenyl-6-hydroxyphenol => 2-Polyprenyl-6-methoxyphenol. 2-Polyprenyl-6-hydroxyphenol + S-Adenosyl-L-methionine <=> 2-Polyprenyl-6-methoxyphenol + S-Adenosyl-L-homocysteine (R08769, EC 2.1.1.222). Catalysed by 2-polyprenyl-6-hydroxyphenyl methylase / 3-demethylubiquinone-9 3-methyltransferase: ubiG (ID128_02840).
- 2-Polyprenyl-6-methoxyphenol => 2-Methoxy-6-all-trans-polyprenyl-1,4-benzoquinol. 2-Polyprenyl-6-methoxyphenol + Oxygen <=> 2-Methoxy-6-all-trans-polyprenyl-1,4-benzoquinol + H2O (R12658, EC 1.14.13.-). Catalysed by 2-octaprenyl-6-methoxyphenol hydroxylase: ubiH (ID128_05255).
- 2-Methoxy-6-all-trans-polyprenyl-1,4-benzoquinol => 5-Methoxy-2-methyl-3-(all-trans-polyprenyl)benzene-1,4-diol. S-Adenosyl-L-methionine + 2-Methoxy-6-all-trans-polyprenyl-1,4-benzoquinol <=> S-Adenosyl-L-homocysteine + 5-Methoxy-2-methyl-3-(all-trans-polyprenyl)benzene-1,4-diol (R09737, EC 2.1.1.201). Catalysed by demethylmenaquinone methyltransferase / 2-methoxy-6-polyprenyl-1,4-benzoquinol methylase: ubiE.
- 3-Demethylubiquinol => Ubiquinol. S-Adenosyl-L-methionine + 3-Demethylubiquinol <=> S-Adenosyl-L-homocysteine + Ubiquinol (R12657, EC 2.1.1.64). Catalysed by 2-polyprenyl-6-hydroxyphenyl methylase / 3-demethylubiquinone-9 3-methyltransferase: ubiG.
- 6-(Hydroxymethyl)-7,8-dihydropterin => Dihydropteroate. 6-(Hydroxymethyl)-7,8-dihydropterin + 4-Aminobenzoate <=> Dihydropteroate + H2O (R03066, EC 2.5.1.15). Catalysed by 2-amino-4-hydroxy-6-hydroxymethyldihydropteridine diphosphokinase / dihydropteroate synthase: folP (ID128_05680).
- 6-Hydroxymethyl-7,8-dihydropterin diphosphate => Dihydropteroate. 6-Hydroxymethyl-7,8-dihydropterin diphosphate + 4-Aminobenzoate <=> Diphosphate + Dihydropteroate (R03067, EC 2.5.1.15). Catalysed by 2-amino-4-hydroxy-6-hydroxymethyldihydropteridine diphosphokinase / dihydropteroate synthase: folP.
- Dihydropteroate => Dihydrofolate. ATP + Dihydropteroate + L-Glutamate <=> ADP + Orthophosphate + Dihydrofolate (R02237, EC 6.3.2.12, 6.3.2.17). Catalysed by dihydrofolate synthase / folylpolyglutamate synthase: ID128_02650.
- Pyridoxine phosphate => Pyridoxal phosphate. Pyridoxine phosphate + Oxygen <=> Hydrogen peroxide + Pyridoxal phosphate (R00278, EC 1.4.3.5). Catalysed by pyridoxamine 5'-phosphate oxidase: pdxH (ID128_02720).
- Pantetheine 4'-phosphate => Dephospho-CoA. ATP + Pantetheine 4'-phosphate <=> Diphosphate + Dephospho-CoA (R03035, EC 2.7.7.3). Catalysed by pantetheine-phosphate adenylyltransferase: coaD (ID128_05105).
- Thiamine => Thiamin diphosphate. ATP + Thiamine <=> AMP + Thiamin diphosphate (R00619, EC 2.7.6.2). Catalysed by thiamine pyrophosphokinase: ID128_04425.
- L-Glutamine => Carbamoyl phosphate. 2 ATP + L-Glutamine + HCO3- + H2O <=> 2 ADP + Orthophosphate + L-Glutamate + Carbamoyl phosphate (R00575, EC 6.3.5.5). Catalysed by carbamoyl-phosphate synthase large subunit: carB (ID128_03510).
- Orotate + 5-Phospho-alpha-D-ribose 1-diphosphate => Orotidine 5'-phosphate. Orotidine 5'-phosphate + Diphosphate <=> Orotate + 5-Phospho-alpha-D-ribose 1-diphosphate (R01870, EC 2.4.2.10). Catalysed by orotate phosphoribosyltransferase: ID128_00570.
- Orotidine 5'-phosphate => UMP. Orotidine 5'-phosphate <=> UMP + CO2 (R00965, EC 4.1.1.23). Catalysed by orotidine-5'-phosphate decarboxylase: pyrF (ID128_05520).
- Dephospho-CoA => CoA. ATP + Dephospho-CoA <=> ADP + CoA (R00130, EC 2.7.1.24). Catalysed by dephospho-CoA kinase: coaE (ID128_05665).
- ADP => ATP. ATP + NDP <=> ADP + Nucleoside triphosphate (R00331, EC 2.7.4.6). Catalysed by nucleoside-diphosphate kinase: ndk (ID128_04465).
- UDP <=> UTP. ATP + UDP <=> ADP + UTP (R00156, EC 2.7.4.6). Catalysed by nucleoside-diphosphate kinase: ndk.
- CTP <=> CDP. ATP + CDP <=> ADP + CTP (R00570, EC 2.7.4.6). Catalysed by nucleoside-diphosphate kinase: ndk.
- Tetrahydrofolate <=> THF-L-glutamate. ATP + Tetrahydrofolate + L-Glutamate <=> ADP + Orthophosphate + THF-L-glutamate (R00942, EC 6.3.2.17). Catalysed by dihydrofolate synthase / folylpolyglutamate synthase: ID128_02650.
- Thiamine => 5-(2-Hydroxyethyl)-4-methylthiazole + 4-Amino-5-hydroxymethyl-2-methylpyrimidine. Thiamine + H2O <=> 4-Amino-5-hydroxymethyl-2-methylpyrimidine + 5-(2-Hydroxyethyl)-4-methylthiazole + H+ (R02133, EC 3.5.99.2). Catalysed by thiaminase (transcriptional activator TenA): ID128_04100.
- Enzyme N6-(dihydrolipoyl)lysine <=> Enzyme N6-(lipoyl)lysine. Enzyme N6-(dihydrolipoyl)lysine + NAD+ <=> Enzyme N6-(lipoyl)lysine + NADH + H+ (R07618, EC 1.8.1.4). Catalysed by dihydrolipoyl dehydrogenase: lpdA (ID128_00110), lpdA (ID128_00120).
- THF-polyglutamate <=> THF-polyglutamate. ATP + THF-polyglutamate(n) + L-Glutamate <=> ADP + Orthophosphate + THF-polyglutamate(n+1) (R04241, EC 6.3.2.17). Catalysed by dihydrofolate synthase / folylpolyglutamate synthase: ID128_02650.

## Modules complete in this genome
- Adenine ribonucleotide biosynthesis, IMP => ADP,ATP (M00049)
- Glutathione biosynthesis, glutamate => glutathione (M00118)
- Lipoic acid biosynthesis, plants and bacteria, octanoyl-ACP => dihydrolipoyl-E2/H (M00881)
